ReconX (opencobra/cobratoolbox): Purine metabolism
Organism: an organism or community that the file does not name
7 reactions and 2 genes.

reaction | equation | compartment | EC | gene rule | PMID
RE2888_Extracellular | hydrogen peroxide + 7,9-dihydro-1H-purine-2,6,8(3H)-trione <-> Urea + alloxan | extracellular space | 1.11.1.7 | '4025;4353;7173;8288;9588' | -
RE2888_Lysosome | hydrogen peroxide + 7,9-dihydro-1H-purine-2,6,8(3H)-trione <-> Urea + alloxan | lysosome | 1.11.1.7 | '4025;4353;7173;8288;9588' | -
RE2888_Nucleus | hydrogen peroxide + 7,9-dihydro-1H-purine-2,6,8(3H)-trione <-> Urea + alloxan | nucleus | 1.11.1.7 | '4025;4353;7173;8288;9588' | -
RE3352 | H2O + 5-Hydroxyisourate <-> CO2 + Allantoin | cytosol | - | '' | -
RE2813 | H2O + Allantoin <-> Allantoate | cytosol | 3.5.2.5 | '' | -
RE2591 | 7,9-dihydro-1H-purine-2,6,8(3H)-trione + hydroxyl radical <-> H2O + urate radical | cytosol | - | '' | -
RE2605 | L-ascorbic acid + urate radical <-> 7,9-dihydro-1H-purine-2,6,8(3H)-trione + Monodehydroascorbate | cytosol | - | '' | -